729.347 (emmamglass/Bacterial_Pathogens_GENRE_Database): Glucosinolate biosynthesis
Organism: Parahaemophilus parainfluenzae
6 reactions and 1 gene.
The model file names no subsystems; reactions are grouped by the subsystem or pathway that their identifiers have in BiGG, VMH, KEGG or MetaCyc, so a group may be only a fragment of its pathway.
Gene identifiers with a prefix, such as hpr:PARA_09740, appear to be sequence matches in KEGG and can belong to other species.

1. 2-(2'-methylthio)ethylmalate hydroxymutase, EC 5.4.4.-
   2-(2'-Methylthio)ethylmalate <-> 3-(2'-Methylthio)ethylmalate  (cytosol)
   Genes: hpr:PARA_09740

2. 2-(3'-methylthio)heptylmalate hydroxymutase, EC 5.4.4.-
   2-(7'-Methylthio)heptylmalate <-> 3-(7'-Methylthio)heptylmalate  (cytosol)
   Genes: hpr:PARA_09740

3. 2-(3'-methylthio)butylmalate hydroxymutase, EC 5.4.4.-
   2-(4'-Methylthio)butylmalate <-> 3-(4'-Methylthio)butylmalate  (cytosol)
   Genes: hpr:PARA_09740

4. 2-(3'-methylthio)pentylmalate hydroxymutase, EC 5.4.4.-
   2-(5'-Methylthio)pentylmalate <-> 3-(5'-Methylthio)pentylmalate  (cytosol)
   Genes: hpr:PARA_09740

5. 2-(3'-methylthio)hexylmalate hydroxymutase, EC 5.4.4.-
   2-(6'-Methylthio)hexylmalate <-> 3-(6'-Methylthio)hexylmalate  (cytosol)
   Genes: hpr:PARA_09740

6. 2-(3'-methylthio)propylmalate hydroxymutase, EC 5.4.4.-
   2-(3'-Methylthio)propylmalate <-> 3-(3'-Methylthio)propylmalate  (cytosol)
   Genes: hpr:PARA_09740